S23_minglc_871_04-11-2021 (andreas-wagner-uzh/community-assembly-2022): Cysteine and methionine metabolism
Organism: an organism or community that the file does not name
10 reactions.
The model file names no subsystems; reactions are grouped by the subsystem or pathway that their identifiers have in BiGG, VMH, KEGG or MetaCyc, so a group may be only a fragment of its pathway.

1. O-phospho-L-serine:hydrogen-sulfide (R07274)
   H2S + pser-L => Phosphate + L-Cysteine  (cytosol)

2. L-Cysteine:2-oxoglutarate aminotransferase (R00895)
   2-Oxoglutarate + L-Cysteine <=> L-Glutamate + mercppyr  (cytosol)

3. NADH:L-cystine oxidoreductase (R00892)
   NAD + 2 L-Cysteine <=> NADH + H+ + L-Cystine  (cytosol)

4. L-Serine hydro-lyase (deaminating) (R00590)
   L-Serine => H2O + Dehydroalanine  (cytosol)

5. 3'-Phosphoadenylylsulfate:2-Aminoacrylate sulfotransferase (R08699)
   3-phosphoadenylylsulfate + 2 H+ + Dehydroalanine => Adenosine 3-5-bisphosphate + L-Cysteate  (cytosol)

6. S-Adenosyl-L-methionine methylthioadenosine-lyase (R00179)
   S-Adenosyl-L-methionine => 5mta + 1-Aminocyclopropane-1-carboxylate  (cytosol)

7. 2,3-diketo-5-methylthiopentyl-1-phosphate enolase (R07393)
   2,3-diketo5-methylthio-1-phosphopentane => 2-Hydroxy-3-keto-5-methylthiopentenyl-1-phosphate  (cytosol)

8. 3-SULFINYL-PYRUVATE-SPON-RXN (R04861)
   H2O + 3-Sulfinopyruvate => Pyruvate + Sulfite  (cytosol)

9. Beta-cystathionase (R01286)
   H2O + (2R)-2-azaniumyl-4-{[(2R)-2-azaniumyl-2-carboxylatoethyl]sulfanyl}butanoate => NH3 + Pyruvate + Homocysteine  (cytosol)

10. S-Adenosyl-L-homocysteine hydrolase (R00192)
   H2O + S-Adenosyl-homocysteine => Homocysteine + adn  (cytosol)